# Cardiolipin Biosynthesis CL(11:0/i-14:0/i-15:0/23:0) (SMP0614584)

Organism: Rattus norvegicus
Category: Metabolite Pathway / Metabolic
Propagated by homology from SMP0187780

## Summary
Cardiolipin (CL) is an important component of the inner mitochondrial membrane where it constitutes about 20% of the total lipid composition. It is essential for the optimal function of numerous enzymes that are involved in mitochondrial energy metabolism (Wikipedia). Cardiolipin biosynthesis occurs mainly in the mitochondria, but there also exists an alternative synthesis route for CDP-diacylglycerol that takes place in the endoplasmic reticulum. This second route may supplement this pathway. All membrane-localized enzymes are coloured dark green in the image. First, dihydroxyacetone phosphate (or glycerone phosphate) from glycolysis is used by the cytosolic enzyme glycerol-3-phosphate dehydrogenase [NAD(+)] to synthesize sn-glycerol 3-phosphate. Second, the mitochondrial outer membrane enzyme glycerol-3-phosphate acyltransferase esterifies an acyl-group to the sn-1 position of sn-glycerol 3-phosphate to form 1-acyl-sn-glycerol 3-phosphate (lysophosphatidic acid or LPA). Third, the enzyme 1-acyl-sn-glycerol-3-phosphate acyltransferase converts LPA into phosphatidic acid (PA or 1,2-diacyl-sn-glycerol 3-phosphate) by esterifying an acyl-group to the sn-2 position of the glycerol backbone. PA is then transferred to the inner mitochondrial membrane to continue cardiolipin synthesis. Fourth, magnesium-dependent phosphatidate cytidylyltransferase catalyzes the conversion of PA into CDP-diacylglycerol. Fifth, CDP-diacylglycerol--glycerol-3-phosphate 3-phosphatidyltransferase synthesizes phosphatidylglycerophosphate (PGP). Sixth, phosphatidylglycerophosphatase and protein-tyrosine phosphatase dephosphorylates PGP to form phosphatidylglycerol (PG). Last, cardiolipin synthase catalyzes the synthesis of cardiolipin by transferring a phosphatidyl group from a second CDP-diacylglycerol to PG. It requires a divalent metal cation cofactor.

## References
PMID 15057822, PMID 22673903, PMID 15489334, PMID 15632090